Streptomycin biosynthesis in [Clostridium] sp. CAG:167 (metagenomic species pangenome msp_0463)
Subsystem of Gut microbiome atlas model msp_0463, a genome-scale metabolic model of [Clostridium] sp. CAG:167 (metagenomic species pangenome msp_0463). It holds 6 reactions.
The model file names no subsystems; reactions are grouped by the subsystem or pathway that their identifiers have in BiGG, VMH, KEGG or MetaCyc, so a group may be only a fragment of its pathway.

1. ATP:D-glucose 6-phosphotransferase (rxn00216), EC 2.7.1.1, 2.7.1.2
   ATP + D-Glucose → ADP + D-glucose-6-phosphate  (cytosol)

2. 1D-myo-Inositol 3-phosphate phosphahydrolase (rxn00883), EC 3.1.3.25
   H2O + Inositol 3-phosphate → Phosphate + H+ + L-Inositol  (cytosol)

3. dTTP:alpha-D-glucose-1-phosphate thymidylyltransferase (rxn01675), EC 2.7.7.24, 2.7.7.33
   Glucose-1-phosphate + TTP ⇌ PPi + dTDPglucose  (cytosol)

4. dTDPglucose 4,6-hydro-lyase (rxn01997), EC 4.2.1.46
   dTDPglucose → H2O + dTDP-4-oxo-6-deoxy-D-glucose  (cytosol)

5. dTDP-4-dehydro-6-deoxy-D-glucose 3,5-epimerase (rxn02000), EC 5.1.3.13
   dTDP-4-oxo-6-deoxy-D-glucose ⇌ dTDP-4-oxo-L-rhamnose  (cytosol)

6. dTDP-6-deoxy-L-mannose:NADP+ 4-oxidoreductase (rxn02003), EC 1.1.1.133
   NADPH + H+ + dTDP-4-oxo-L-rhamnose → NADP + dTDP-rhamnose  (cytosol)